2702.483 (emmamglass/bacterialvaginosis_interactions): Fatty acid biosynthesis
Organism: Gardnerella vaginalis
33 reactions and 3 genes.
The model file names no subsystems; reactions are grouped by the subsystem or pathway that their identifiers have in BiGG, VMH, KEGG or MetaCyc, so a group may be only a fragment of its pathway.
Gene identifiers with a prefix, such as gvh:HMPREF9231_0834, appear to be sequence matches in KEGG and can belong to other species.

1. Acyl-Coenzyme A Ligase, EC 6.2.1.3
   Palmitate + ATP + CoA => Palmitoyl-CoA + PPi + AMP + H+  (cytosol)
   Genes: gvh:HMPREF9231_0834 or gvg:HMPREF0421_20805

2. [Acyl-Carrier-Protein] Acetyltransferase
   CoA + H+ + hexadecanoyl-acp <=> Palmitoyl-CoA + ACP  (cytosol)

3. 3-oxoacyl-[acyl-carrier-protein] synthase, EC 2.3.1.179, 2.3.1.180, 2.3.1.41
   Myristoyl-ACP + Malonyl-acyl-carrierprotein- <=> 3-oxohexadecanoyl-acp + ACP + CO2  (cytosol)
   Genes: gvg:HMPREF0421_21228

4. (3R)-3-Hydroxypalmitoyl-[acyl-carrier-protein]:NADP+ oxidoreductase, EC 1.1.1.100, 2.3.1.85, 2.3.1.86
   R-3-hydroxypalmitoyl-acyl-carrierprotein- + NADP + 2 H+ <=> NADPH + 3-oxohexadecanoyl-acp  (cytosol)
   Genes: gvg:HMPREF0421_21228

5. Acetoacetyl-[Acyl-Carrier Protein] Synthase, EC 2.3.1.179, 2.3.1.180, 2.3.1.41
   Acetyl-ACP + Malonyl-acyl-carrierprotein- <=> Acetoacetyl-ACP + CO2 + ACP  (cytosol)
   Genes: gvg:HMPREF0421_21228

6. (3R)-3-Hydroxybutanoyl-[acyl-carrier protein]:NADP+ oxidoreductase, EC 1.1.1.100, 2.3.1.85, 2.3.1.86
   (R)-3-Hydroxybutanoyl-[acyl-carrier protein] + NADP <=> NADPH + Acetoacetyl-ACP  (cytosol)
   Genes: gvg:HMPREF0421_21228

7. 3-Oxoacyl-[Acyl-Carrier-Protein] Synthase Homolog, EC 2.3.1.-, 2.3.1.179, 2.3.1.41
   hexadecanoyl-acp + H+ + Malonyl-acyl-carrierprotein- <=> 3-Oxostearoyl-[acp] + CO2 + ACP  (cytosol)
   Genes: gvg:HMPREF0421_21228

8. Beta-Ketoacyl-Acp Synthetase, EC 2.3.1.179, 2.3.1.180, 2.3.1.41
   Dodecanoyl-ACP + Malonyl-acyl-carrierprotein- <=> CO2 + 3-oxotetradecanoyl-acp + ACP  (cytosol)
   Genes: gvg:HMPREF0421_21228

9. 3-Oxo-Meristoyl-[Acyl-Carrier Protein] Reductase, EC 1.1.1.100, 2.3.1.85, 2.3.1.86
   HMA + NADP <=> 3-oxotetradecanoyl-acp + NADPH  (cytosol)
   Genes: gvg:HMPREF0421_21228

10. 3-oxo-dodecanoyl-[acyl-carrier protein] synthase, EC 2.3.1.179, 2.3.1.180, 2.3.1.41
   Decanoyl-ACP + Malonyl-acyl-carrierprotein- <=> CO2 + 3-oxododecanoyl-acp + ACP  (cytosol)
   Genes: gvg:HMPREF0421_21228

11. 3-Oxo-Dodecanoyl-[Acyl-Carrier Protein] Reductase, EC 1.1.1.100, 2.3.1.85, 2.3.1.86
   D-3-Hydroxydodecanoyl-[acp] + NADP <=> 3-oxododecanoyl-acp + NADPH  (cytosol)
   Genes: gvg:HMPREF0421_21228

12. FabD, EC 2.3.1.39, 2.3.1.85, 2.3.1.86
   Malonyl-CoA + H+ + ACP <=> CoA + Malonyl-acyl-carrierprotein-  (cytosol)
   Genes: gvg:HMPREF0421_21228

13. 3-oxo-decanoyl-[acyl-carrier protein] synthase, EC 2.3.1.179, 2.3.1.180, 2.3.1.41
   Octanoyl-ACP + Malonyl-acyl-carrierprotein- <=> 3-oxodecanoyl-acp + CO2 + ACP  (cytosol)
   Genes: gvg:HMPREF0421_21228

14. (3R)-3-Hydroxydecanoyl-[acyl-carrier-protein]:NADP+ oxidoreductase, EC 1.1.1.100, 2.3.1.85, 2.3.1.86
   (R)-3-Hydroxydecanoyl-[acyl-carrier protein] + NADP <=> NADPH + H+ + 3-oxodecanoyl-acp  (cytosol)
   Genes: gvg:HMPREF0421_21228

15. 3-oxoacyl-[acyl-carrier-protein] synthase III, beta-ketoacyl-ACP synthase III / 3-ketoacyl-acyl carrier protein synthase III (KAS III), EC 2.3.1.179, 2.3.1.180, 2.3.1.38
   Acetyl-CoA + ACP <=> CoA + Acetyl-ACP  (cytosol)
   Genes: gvg:HMPREF0421_21228

16. 3-oxo-hexanoyl-[acyl-carrier protein] synthase, EC 2.3.1.179, 2.3.1.180, 2.3.1.41
   Butyryl-ACP + Malonyl-acyl-carrierprotein- <=> 3-Oxohexanoyl-[acp] + CO2 + ACP  (cytosol)
   Genes: gvg:HMPREF0421_21228

17. 3-Hydroxyhexanoyl-[Acyl-Carrier Protein] Reductase, EC 1.1.1.100, 2.3.1.85, 2.3.1.86
   NADP + D-3-Hydroxyhexanoyl-[acp] <=> NADPH + 3-Oxohexanoyl-[acp]  (cytosol)
   Genes: gvg:HMPREF0421_21228

18. 3-oxo-octanoyl-[acyl-carrier protein] synthase, EC 2.3.1.179, 2.3.1.180, 2.3.1.41
   H+ + Hexanoyl-ACP + Malonyl-acyl-carrierprotein- <=> CO2 + 3-oxooctanoyl-acp + ACP  (cytosol)
   Genes: gvg:HMPREF0421_21228

19. (3R)-3-Hydroxyoctanoyl-[acyl-carrier-protein]:NADP+ oxidoreductase, EC 1.1.1.100, 2.3.1.85, 2.3.1.86
   (R)-3-Hydroxyoctanoyl-[acyl-carrier protein] + NADP <=> 3-oxooctanoyl-acp + NADPH + H+  (cytosol)
   Genes: gvg:HMPREF0421_21228

20. Trans Dodec-2-Enoyl-[Acp] Reductase, EC 1.3.1.9, 2.3.1.86
   Dodecanoyl-ACP + NAD <=> (2E)-Dodecenoyl-[acp] + NADH + 2 H+  (cytosol)
   Genes: gvg:HMPREF0421_21228

21. Fatty-Acid Synthase, EC 2.3.1.85, 2.3.1.86, 4.2.1.58
   D-3-Hydroxydodecanoyl-[acp] <=> H2O + (2E)-Dodecenoyl-[acp]  (cytosol)
   Genes: gvg:HMPREF0421_21228

22. 2enoyl-acp reductase (c10:0), EC 1.3.1.9, 2.3.1.86
   Decanoyl-ACP + NAD <=> (2E)-Decenoyl-[acp] + NADH + 2 H+  (cytosol)
   Genes: gvg:HMPREF0421_21228

23. Fatty-Acid Synthase, EC 2.3.1.85, 2.3.1.86, 4.2.1.58
   (R)-3-Hydroxydecanoyl-[acyl-carrier protein] <=> H2O + H+ + (2E)-Decenoyl-[acp]  (cytosol)
   Genes: gvg:HMPREF0421_21228

24. Fatty-Acid Synthase, EC 2.3.1.85, 2.3.1.86, 4.2.1.58
   (R)-3-Hydroxyoctanoyl-[acyl-carrier protein] <=> (2E)-Octenoyl-[acp] + H2O  (cytosol)
   Genes: gvg:HMPREF0421_21228

25. Trans Oct-2-Enoyl-[Acp] Reductase, EC 1.3.1.9, 2.3.1.86
   Octanoyl-ACP + NAD <=> NADH + H+ + (2E)-Octenoyl-[acp]  (cytosol)
   Genes: gvg:HMPREF0421_21228

26. Fatty-Acid Synthase, EC 2.3.1.85, 2.3.1.86, 4.2.1.59
   HMA <=> (2E)-Tetradecenoyl-[acp] + H2O  (cytosol)
   Genes: gvg:HMPREF0421_21228

27. C-acyltransferase(decarboxylating, oxoacyl- and enoyl-reducing), EC 1.3.1.9, 2.3.1.86
   NAD + Myristoyl-ACP <=> NADH + 2 H+ + (2E)-Tetradecenoyl-[acp]  (cytosol)
   Genes: gvg:HMPREF0421_21228

28. 2enoyl-acp reductase (c16:0), EC 1.3.1.9, 2.3.1.86
   NAD + hexadecanoyl-acp <=> (2E)-Hexadecenoyl-[acp] + NADH + H+  (cytosol)
   Genes: gvg:HMPREF0421_21228

29. Fatty-Acid Synthase, EC 2.3.1.85, 2.3.1.86, 4.2.1.61
   2 H+ + R-3-hydroxypalmitoyl-acyl-carrierprotein- <=> H2O + (2E)-Hexadecenoyl-[acp]  (cytosol)
   Genes: gvg:HMPREF0421_21228

30. Trans Hex-2-Enoyl-[Acp]-Reductase, EC 1.3.1.9, 2.3.1.86
   Hexanoyl-ACP + NAD <=> (2E)-Hexenoyl-[acp] + NADH + H+  (cytosol)
   Genes: gvg:HMPREF0421_21228

31. Fatty-Acid Synthase, EC 2.3.1.85, 2.3.1.86, 4.2.1.58
   D-3-Hydroxyhexanoyl-[acp] <=> H2O + (2E)-Hexenoyl-[acp]  (cytosol)
   Genes: gvg:HMPREF0421_21228

32. 2enoyl-acp reductase (c4:0), EC 1.3.1.9, 2.3.1.86
   Butyryl-ACP + NAD <=> But-2-enoyl-[acyl-carrier protein] + NADH + 2 H+  (cytosol)
   Genes: gvg:HMPREF0421_21228

33. Crotonoyl-[Acyl-Carrier-Protein] Hydratase, EC 4.2.1.58
   (R)-3-Hydroxybutanoyl-[acyl-carrier protein] <=> H2O + But-2-enoyl-[acyl-carrier protein]  (cytosol)
   Genes: gvg:HMPREF0421_21228

Genes: gvh:HMPREF9231_0834, gvg:HMPREF0421_20805, gvg:HMPREF0421_21228